Reactions with no subsystem in [Mannheimia] succiniciproducens MBEL55E (part 2 of 2)
Subsystem of Mannheimia succiniciproducens MBEL55E (ModelSEED/ProjectNotebooks), a genome-scale metabolic model of [Mannheimia] succiniciproducens MBEL55E. It holds 336 reactions and 191 genes.

167. 13-methyl-3-hydroxy-tetra-decanoyl-ACP hydro-lyase, EC 4.2.1.0
   13-methyl-3-hydroxy-tetra-decanoyl-ACP <=> H2O + 13-methyl-trans-tetra-dec-2-enoyl-ACP  (cytosol)
   Genes: peg_436

168. 13-methyl-trans-tetra-dec-2-enoyl-ACP:NAD+ oxidoreductase (A-specific), EC 1.3.1.0
   NADH + H+ + 13-methyl-trans-tetra-dec-2-enoyl-ACP => 13-methyl-tetra-decanoyl-ACP + NAD  (cytosol)
   Genes: peg_1376

169. 13-methyl-tetra-decanoyl-ACP:malonyl-[acyl-carrier-protein] C-acyltransferase (decarboxylating), EC 2.3.1.0
   13-methyl-tetra-decanoyl-ACP + H+ + Malonyl-acyl-carrierprotein- => 15-methyl-3-oxo-hexa-decanoyl-ACP + ACP + CO2  (cytosol)
   Genes: peg_1759 and peg_1758

170. 15-methyl-3-oxo-hexa-decanoyl-ACP:NADP+ oxidoreductase, EC 1.1.1.0
   15-methyl-3-oxo-hexa-decanoyl-ACP + H+ + NADPH <=> NADP + 15-methyl-3-hydroxy-hexa-decanoyl-ACP  (cytosol)
   Genes: peg_2021 or peg_1761

171. 15-methyl-3-hydroxy-hexa-decanoyl-ACP hydro-lyase, EC 4.2.1.0
   15-methyl-3-hydroxy-hexa-decanoyl-ACP <=> 15-methyl-trans-hexa-dec-2-enoyl-ACP + H2O  (cytosol)
   Genes: peg_436

172. 15-methyl-trans-hexa-dec-2-enoyl-ACP:NAD+ oxidoreductase (A-specific), EC 1.3.1.0
   NADH + 15-methyl-trans-hexa-dec-2-enoyl-ACP + H+ => NAD + 15-methyl-hexa-decanoyl-ACP  (cytosol)
   Genes: peg_1376

173. 4-methyl-3-oxo-hexanoyl-ACP:NADP+ oxidoreductase, EC 1.1.1.0
   4-methyl-3-oxo-hexanoyl-ACP + H+ + NADPH <=> 4-methyl-3-hydroxy-hexanoyl-ACP + NADP  (cytosol)
   Genes: peg_2021 or peg_1761

174. 4-methyl-3-hydroxy-hexanoyl-ACP hydro-lyase, EC 4.2.1.0
   4-methyl-3-hydroxy-hexanoyl-ACP <=> H2O + 4-methyl-trans-hex-2-enoyl-ACP  (cytosol)
   Genes: peg_436

175. 4-methyl-trans-hex-2-enoyl-ACP:NAD+ oxidoreductase (A-specific), EC 1.3.1.0
   NADH + H+ + 4-methyl-trans-hex-2-enoyl-ACP => 4-methyl-hexanoyl-ACP + NAD  (cytosol)
   Genes: peg_1376

176. 4-methyl-hexanoyl-ACP:malonyl-[acyl-carrier-protein] C-acyltransferase (decarboxylating), EC 2.3.1.0
   4-methyl-hexanoyl-ACP + H+ + Malonyl-acyl-carrierprotein- => ACP + CO2 + 6-methyl-3-oxo-octanoyl-ACP  (cytosol)
   Genes: peg_1759 and peg_1758

177. 6-methyl-3-oxo-octanoyl-ACP:NADP+ oxidoreductase, EC 1.1.1.0
   H+ + NADPH + 6-methyl-3-oxo-octanoyl-ACP <=> 6-methyl-3-hydroxy-octanoyl-ACP + NADP  (cytosol)
   Genes: peg_2021 or peg_1761

178. 6-methyl-3-hydroxy-octanoyl-ACP hydro-lyase, EC 4.2.1.0
   6-methyl-3-hydroxy-octanoyl-ACP <=> H2O + 6-methyl-trans-oct-2-enoyl-ACP  (cytosol)
   Genes: peg_436

179. 6-methyl-trans-oct-2-enoyl-ACP:NAD+ oxidoreductase (A-specific), EC 1.3.1.0
   NADH + H+ + 6-methyl-trans-oct-2-enoyl-ACP => NAD + 6-methyl-octanoyl-ACP  (cytosol)
   Genes: peg_1376

180. 6-methyl-octanoyl-ACP:malonyl-[acyl-carrier-protein] C-acyltransferase (decarboxylating), EC 2.3.1.0
   H+ + Malonyl-acyl-carrierprotein- + 6-methyl-octanoyl-ACP => ACP + CO2 + 8-methyl-3-oxo-decanoyl-ACP  (cytosol)
   Genes: peg_1759 and peg_1758

181. 8-methyl-3-oxo-decanoyl-ACP:NADP+ oxidoreductase, EC 1.1.1.0
   H+ + NADPH + 8-methyl-3-oxo-decanoyl-ACP <=> 8-methyl-3-hydroxy-decanoyl-ACP + NADP  (cytosol)
   Genes: peg_2021 or peg_1761

182. 8-methyl-3-hydroxy-decanoyl-ACP hydro-lyase, EC 4.2.1.0
   8-methyl-3-hydroxy-decanoyl-ACP <=> H2O + 8-methyl-trans-dec-2-enoyl-ACP  (cytosol)
   Genes: peg_436

183. 8-methyl-trans-dec-2-enoyl-ACP:NAD+ oxidoreductase (A-specific), EC 1.3.1.0
   NADH + 8-methyl-trans-dec-2-enoyl-ACP + H+ => NAD + 8-methyl-decanoyl-ACP  (cytosol)
   Genes: peg_1376

184. 8-methyl-decanoyl-ACP:malonyl-[acyl-carrier-protein] C-acyltransferase (decarboxylating), EC 2.3.1.0
   H+ + Malonyl-acyl-carrierprotein- + 8-methyl-decanoyl-ACP => 10-methyl-3-oxo-dodecanoyl-ACP + ACP + CO2  (cytosol)
   Genes: peg_1759 and peg_1758

185. 10-methyl-3-oxo-dodecanoyl-ACP:NADP+ oxidoreductase, EC 1.1.1.0
   10-methyl-3-oxo-dodecanoyl-ACP + H+ + NADPH <=> 10-methyl-3-hydroxy-dodecanoyl-ACP + NADP  (cytosol)
   Genes: peg_2021 or peg_1761

186. 10-methyl-3-hydroxy-dodecanoyl-ACP hydro-lyase, EC 4.2.1.0
   10-methyl-3-hydroxy-dodecanoyl-ACP <=> 10-methyl-trans-dodec-2-enoyl-ACP + H2O  (cytosol)
   Genes: peg_436

187. 10-methyl-trans-dodec-2-enoyl-ACP:NAD+ oxidoreductase (A-specific), EC 1.3.1.0
   10-methyl-trans-dodec-2-enoyl-ACP + NADH + H+ => 10-methyl-dodecanoyl-ACP + NAD  (cytosol)
   Genes: peg_1376

188. 10-methyl-dodecanoyl-ACP:malonyl-[acyl-carrier-protein] C-acyltransferase (decarboxylating), EC 2.3.1.0
   10-methyl-dodecanoyl-ACP + H+ + Malonyl-acyl-carrierprotein- => 12-methyl-3-oxo-tetra-decanoyl-ACP + ACP + CO2  (cytosol)
   Genes: peg_1759 and peg_1758

189. 12-methyl-3-oxo-tetra-decanoyl-ACP:NADP+ oxidoreductase, EC 1.1.1.0
   12-methyl-3-oxo-tetra-decanoyl-ACP + H+ + NADPH <=> 12-methyl-3-hydroxy-tetra-decanoyl-ACP + NADP  (cytosol)
   Genes: peg_2021 or peg_1761

190. 12-methyl-3-hydroxy-tetra-decanoyl-ACP hydro-lyase, EC 4.2.1.0
   12-methyl-3-hydroxy-tetra-decanoyl-ACP <=> H2O + 12-methyl-trans-tetra-dec-2-enoyl-ACP  (cytosol)
   Genes: peg_436

191. 12-methyl-trans-tetra-dec-2-enoyl-ACP:NAD+ oxidoreductase (A-specific), EC 1.3.1.0
   NADH + 12-methyl-trans-tetra-dec-2-enoyl-ACP + H+ => NAD + 12-methyl-tetra-decanoyl-ACP  (cytosol)
   Genes: peg_1376

192. 12-methyl-tetra-decanoyl-ACP:malonyl-[acyl-carrier-protein] C-acyltransferase (decarboxylating), EC 2.3.1.0
   12-methyl-tetra-decanoyl-ACP + H+ + Malonyl-acyl-carrierprotein- => ACP + CO2 + 14-methyl-3-oxo-hexa-decanoyl-ACP  (cytosol)
   Genes: peg_1759 and peg_1758

193. 14-methyl-3-oxo-hexa-decanoyl-ACP:NADP+ oxidoreductase, EC 1.1.1.0
   H+ + 14-methyl-3-oxo-hexa-decanoyl-ACP + NADPH <=> NADP + 14-methyl-3-hydroxy-hexa-decanoyl-ACP  (cytosol)
   Genes: peg_2021 or peg_1761

194. 14-methyl-3-hydroxy-hexa-decanoyl-ACP hydro-lyase, EC 4.2.1.0
   14-methyl-3-hydroxy-hexa-decanoyl-ACP <=> 14-methyl-trans-hexa-dec-2-enoyl-ACP + H2O  (cytosol)
   Genes: peg_436

195. 14-methyl-trans-hexa-dec-2-enoyl-ACP:NAD+ oxidoreductase (A-specific), EC 1.3.1.0
   14-methyl-trans-hexa-dec-2-enoyl-ACP + NADH + H+ => NAD + 14-methyl-hexa-decanoyl-ACP  (cytosol)
   Genes: peg_1376

196. 1-octadecanoyl-sn-glycerol 3-phosphate O-acyltransferase (n-C18:0), EC 2.3.1.51
   Octadecanoyl-ACP + 1-octadecanoyl-sn-glycerol 3-phosphate => 1,2-dioctadecanoyl-sn-glycerol 3-phosphate + ACP  (cytosol)
   Genes: peg_484

197. Lysophospholipase L1 (2-acylglycerophosphotidate, n-C18:0) (periplasm), EC 3.1.1.5
   H2O + 1-octadecanoyl-sn-glycerol 3-phosphate <=> Glycerol-3-phosphate + H+ + ocdca  (cytosol)
   Genes: peg_4

198. glycerol-3-phosphate acyltransferase (C16:1), EC 2.3.1.15
   Glycerol-3-phosphate + Hexadecenoyl-ACP => ACP + 1-hexadec-9-enoyl-sn-glycerol 3-phosphate  (cytosol)
   Genes: peg_1712 or peg_702 or peg_1757

199. 1-hexadec-7-enoyl-sn-glycerol 3-phosphate O-acyltransferase (n-C16:1), EC 2.3.1.51
   Hexadecenoyl-ACP + 1-hexadec-9-enoyl-sn-glycerol 3-phosphate => 1,2-dihexadec-9-enoyl-sn-glycerol 3-phosphate + ACP  (cytosol)
   Genes: peg_484

200. Lysophospholipase L1 (2-acylglycerophosphotidate, n-C16:1) (periplasm), EC 3.1.1.5
   H2O + 1-hexadec-9-enoyl-sn-glycerol 3-phosphate <=> hexadecenoate + Glycerol-3-phosphate + H+  (cytosol)
   Genes: peg_4

201. glycerol-3-phosphate acyltransferase (C18:1), EC 2.3.1.15
   Glycerol-3-phosphate + Octadecenoyl-ACP => ACP + 1-octadec-11-enoyl-sn-glycerol 3-phosphate  (cytosol)
   Genes: peg_1712 or peg_702 or peg_1757

202. 1-octadec-7-enoyl-sn-glycerol 3-phosphate O-acyltransferase (n-C18:1), EC 2.3.1.51
   Octadecenoyl-ACP + 1-octadec-11-enoyl-sn-glycerol 3-phosphate => 1,2-dioctadec-11-enoyl-sn-glycerol 3-phosphate + ACP  (cytosol)
   Genes: peg_484

203. CDP-diacylglycerol synthetase (n-C18:1), EC 2.7.7.41
   CTP + 1,2-dioctadec-11-enoyl-sn-glycerol 3-phosphate <=> PPi + CDP-1,2-dioctadec-11-enoylglycerol  (cytosol)
   Genes: peg_1812

204. Phosphatidylserine syntase (n-C18:1), EC 2.7.8.8
   L-Serine + CDP-1,2-dioctadec-11-enoylglycerol => phosphatidylserine dioctadec-11-enoyl + H+ + CMP  (cytosol)
   Genes: peg_240

205. diacylglycerol kinase (n-C18:1), EC 2.7.1.107
   1,2-Diacyl-sn-glycerol dioctadec-11-enoyl + ATP <=> 1,2-dioctadec-11-enoyl-sn-glycerol 3-phosphate + ADP  (cytosol)
   Genes: peg_233

206. Lysophospholipase L1 (2-acylglycerophosphotidate, n-C18:1) (periplasm), EC 3.1.1.5
   H2O + 1-octadec-11-enoyl-sn-glycerol 3-phosphate <=> octadecenoate + Glycerol-3-phosphate + H+  (cytosol)
   Genes: peg_4

207. glycerol-3-phosphate acyltransferase (C12:0), EC 2.3.1.15
   Glycerol-3-phosphate + Dodecanoyl-ACP => 1-dodecanoyl-sn-glycerol 3-phosphate + ACP  (cytosol)
   Genes: peg_1712 or peg_702 or peg_1757

208. 1-tetradecanoyl-sn-glycerol 3-phosphate O-acyltransferase (n-C12:0), EC 2.3.1.51
   1-dodecanoyl-sn-glycerol 3-phosphate + Dodecanoyl-ACP => 1,2-didodecanoyl-sn-glycerol 3-phosphate + ACP  (cytosol)
   Genes: peg_484

209. diacylglycerol kinase (n-C12:0), EC 2.7.1.107
   1,2-Diacyl-sn-glycerol didodecanoyl + ATP <=> 1,2-didodecanoyl-sn-glycerol 3-phosphate + ADP  (cytosol)
   Genes: peg_233

210. CDP-diacylglycerol synthetase (n-C12:0), EC 2.7.7.41
   CTP + 1,2-didodecanoyl-sn-glycerol 3-phosphate <=> PPi + CDP-1,2-didodecanoylglycerol  (cytosol)
   Genes: peg_1812

211. Phosphatidylserine syntase (n-C12:0), EC 2.7.8.8
   L-Serine + CDP-1,2-didodecanoylglycerol => phosphatidylserine didodecanoyl + H+ + CMP  (cytosol)
   Genes: peg_240

212. glycerol-3-phosphate acyltransferase (C14:1), EC 2.3.1.15
   Tetradecenoyl-ACP + Glycerol-3-phosphate => 1-tetradec-7-enoyl-sn-glycerol 3-phosphate + ACP  (cytosol)
   Genes: peg_1712 or peg_702 or peg_1757

213. 1-tetradec-7-enoyl-sn-glycerol 3-phosphate O-acyltransferase (n-C14:1), EC 2.3.1.51
   Tetradecenoyl-ACP + 1-tetradec-7-enoyl-sn-glycerol 3-phosphate => ACP + 1,2-ditetradec-7-enoyl-sn-glycerol 3-phosphate  (cytosol)
   Genes: peg_484

214. diacylglycerol kinase (n-C14:1), EC 2.7.1.107
   1,2-Diacyl-sn-glycerol ditetradec-7-enoyl + ATP <=> ADP + 1,2-ditetradec-7-enoyl-sn-glycerol 3-phosphate  (cytosol)
   Genes: peg_233

215. CDP-diacylglycerol synthetase (n-C14:1), EC 2.7.7.41
   CTP + 1,2-ditetradec-7-enoyl-sn-glycerol 3-phosphate <=> PPi + CDP-1,2-ditetradec-7-enoylglycerol  (cytosol)
   Genes: peg_1812

216. Phosphatidylserine syntase (n-C14:1), EC 2.7.8.8
   L-Serine + CDP-1,2-ditetradec-7-enoylglycerol => phosphatidylserine ditetradec-7-enoyl + H+ + CMP  (cytosol)
   Genes: peg_240

217. glycerol-3-phosphate acyltransferase (C14:0), EC 2.3.1.15
   Glycerol-3-phosphate + Myristoyl-ACP => 1-tetradecanoyl-sn-glycerol 3-phosphate + ACP  (cytosol)
   Genes: peg_1712 or peg_702 or peg_1757

218. glycerol-3-phosphate acyltransferase (C16:0), EC 2.3.1.15
   Palmitoyl-ACP + Glycerol-3-phosphate => ACP + 1-hexadecanoyl-sn-glycerol 3-phosphate  (cytosol)
   Genes: peg_1712 or peg_702 or peg_1757

219. 1-hexadecanoyl-sn-glycerol 3-phosphate O-acyltransferase (n-C16:0), EC 2.3.1.51
   Palmitoyl-ACP + 1-hexadecanoyl-sn-glycerol 3-phosphate => ACP + 1,2-dihexadecanoyl-sn-glycerol 3-phosphate  (cytosol)
   Genes: peg_484

220. palmitoyl-1-acylglycerol-3-phosphate O-acyltransferase, EC 2.3.1.51
   Palmitoyl-CoA + 1-hexadecanoyl-sn-glycerol 3-phosphate => CoA + 1,2-dihexadecanoyl-sn-glycerol 3-phosphate  (cytosol)
   Genes: peg_484

221. palmitoyl-glycerol-3-phosphate O-acyltransferase, EC 2.3.1.15
   Palmitoyl-CoA + Glycerol-3-phosphate => CoA + 1-hexadecanoyl-sn-glycerol 3-phosphate  (cytosol)
   Genes: peg_1712 or peg_702 or peg_1757

222. Lysophospholipase L2 (2-acylglycerophosphotidate, n-C16:1), EC 3.1.1.5
   2-hexadec-9-enoyl-sn-glycerol 3-phosphate + H2O <=> hexadecenoate + Glycerol-3-phosphate + H+  (cytosol)
   Genes: peg_4

223. Lysophospholipase L2 (2-acylglycerophosphotidate, n-C16:0), EC 3.1.1.5
   H2O + 2-hexadecanoyl-sn-glycerol 3-phosphate <=> Glycerol-3-phosphate + H+ + Palmitate  (cytosol)
   Genes: peg_4

224. Lysophospholipase L2 (2-acylglycerophosphotidate, n-C18:1), EC 3.1.1.5
   H2O + 2-octadec-11-enoyl-sn-glycerol 3-phosphate <=> octadecenoate + Glycerol-3-phosphate + H+  (cytosol)
   Genes: peg_4

225. Lysophospholipase L2 (2-acylglycerophosphotidate, n-C18:0), EC 3.1.1.5
   H2O + 2-octadecanoyl-sn-glycerol 3-phosphate <=> Glycerol-3-phosphate + H+ + ocdca  (cytosol)
   Genes: peg_4

226. Lysophospholipase L2 (2-acylglycerophosphotidate, n-C14:0), EC 3.1.1.5
   H2O + 2-tetradecanoyl-sn-glycerol 3-phosphate <=> Myristic acid + Glycerol-3-phosphate + H+  (cytosol)
   Genes: peg_4

227. Lysophospholipase L2 (2-acylglycerophosphotidate, n-C12:0), EC 3.1.1.5
   H2O + 2-dodecanoyl-sn-glycerol 3-phosphate <=> Glycerol-3-phosphate + H+ + ddca  (cytosol)
   Genes: peg_4

228. Lysophospholipase L2 (2-acylglycerophosphotidate, n-C14:1), EC 3.1.1.5
   2-tetradec-7-enoyl-sn-glycerol 3-phosphate + H2O <=> tetradecenoate + Glycerol-3-phosphate + H+  (cytosol)
   Genes: peg_4

229. Lysophospholipase L2 (2-acylglycerophosphoethanolamine, n-C14:1), EC 3.1.1.5
   H2O + 2-Acyl-sn-glycero-3-phosphoethanolamine tetradec-7-enoyl <=> tetradecenoate + H+ + Glycerophosphoethanolamine  (cytosol)
   Genes: peg_4

230. Lysophospholipase L2 (2-acylglycerophosphoethanolamine, n-C18:0), EC 3.1.1.5
   H2O + 2-Acyl-sn-glycero-3-phosphoethanolamine (n-C18:0) <=> H+ + ocdca + Glycerophosphoethanolamine  (cytosol)
   Genes: peg_4

231. Lysophospholipase L2 (2-acylglycerophosphoethanolamine, n-C16:1), EC 3.1.1.5
   H2O + 2-Acyl-sn-glycero-3-phosphoethanolamine hexadec-9-enoyl <=> hexadecenoate + H+ + Glycerophosphoethanolamine  (cytosol)
   Genes: peg_4

232. Lysophospholipase L2 (2-acylglycerophosphoethanolamine, n-C18:1), EC 3.1.1.5
   H2O + 2-Acyl-sn-glycero-3-phosphoethanolamine octadec-11-enoyl <=> octadecenoate + H+ + Glycerophosphoethanolamine  (cytosol)
   Genes: peg_4

233. Lysophospholipase L1 (2-acylglycerophosphoethanolamine, n-C14:1) (periplasm), EC 3.1.1.5
   1-Acyl-sn-glycero-3-phosphoethanolamine tetradec-7-enoyl + H2O <=> tetradecenoate + H+ + Glycerophosphoethanolamine  (cytosol)
   Genes: peg_4

234. Lysophospholipase L1 (2-acylglycerophosphoethanolamine, n-C14:0) (periplasm), EC 3.1.1.5
   H2O + 1-Acyl-sn-glycero-3-phosphoethanolamine tetradecanoyl <=> Myristic acid + H+ + Glycerophosphoethanolamine  (cytosol)
   Genes: peg_4

235. Lysophospholipase L1 (2-acylglycerophosphoethanolamine, n-C16:1) (periplasm), EC 3.1.1.5
   H2O + 1-Acyl-sn-glycero-3-phosphoethanolamine hexadec-9-enoyl <=> hexadecenoate + H+ + Glycerophosphoethanolamine  (cytosol)
   Genes: peg_4

236. Lysophospholipase L1 (2-acylglycerophosphoethanolamine, n-C16:0) (periplasm), EC 3.1.1.5
   1-Acyl-sn-glycero-3-phosphoethanolamine hexadecanoyl + H2O <=> H+ + Palmitate + Glycerophosphoethanolamine  (cytosol)
   Genes: peg_4

237. Lysophospholipase L2 (2-acylglycerophosphoglycerol, n-C16:0), EC 3.1.1.5
   2-Acyl-sn-glycero-3-phosphoglycerol hexadecanoyl + H2O <=> H+ + Palmitate + Glycerophosphoglycerol  (cytosol)
   Genes: peg_4

238. Lysophospholipase L1 (2-acylglycerophosphoglycerol, n-C16:0) (periplasm), EC 3.1.1.5
   1-Acyl-sn-glycero-3-phosphoglycerol hexadecanoyl + H2O <=> H+ + Palmitate + Glycerophosphoglycerol  (cytosol)
   Genes: peg_4

239. Lysophospholipase L2 (2-acylglycerophosphoglycerol, n-C18:0)
   H2O + 2-Acyl-sn-glycero-3-phosphoglycerol octadecanoyl <=> ocdca_C18H35O2 + H+ + Glycerophosphoglycerol  (cytosol)
   Genes: peg_4

240. Lysophospholipase L1 (2-acylglycerophosphoglycerol, n-C18:0) (periplasm)
   1-Acyl-sn-glycero-3-phosphoglycerol octadecanoyl + H2O <=> ocdca_C18H35O2 + H+ + Glycerophosphoglycerol  (cytosol)
   Genes: peg_4

241. Lysophospholipase L2 (2-acylglycerophosphoglycerol, n-C18:1), EC 3.1.1.5
   H2O + 2-Acyl-sn-glycero-3-phosphoglycerol octadec-11-enoyl <=> octadecenoate + H+ + Glycerophosphoglycerol  (cytosol)
   Genes: peg_4

242. Lysophospholipase L2 (2-acylglycerophosphoglycerol, n-C18:0), EC 3.1.1.5
   H2O + 2-Acyl-sn-glycero-3-phosphoglycerol octadecanoyl <=> H+ + ocdca + Glycerophosphoglycerol  (cytosol)
   Genes: peg_4

243. Phospholipase A1 (phosphatidylglycerol, n-C18:0) (periplasm), EC 3.1.1.32
   H2O + Phosphatidylglycerol dioctadecanoyl <=> H+ + ocdca + 2-Acyl-sn-glycero-3-phosphoglycerol octadecanoyl  (cytosol)
   Genes: GAP

244. Lysophospholipase L1 (2-acylglycerophosphoglycerol, n-C18:0) (periplasm), EC 3.1.1.5
   1-Acyl-sn-glycero-3-phosphoglycerol octadecanoyl + H2O <=> H+ + ocdca + Glycerophosphoglycerol  (cytosol)
   Genes: peg_4

245. Lysophospholipase L2 (2-acylglycerophosphoglycerol, n-C16:1), EC 3.1.1.5
   H2O + 2-Acyl-sn-glycero-3-phosphoglycerol hexadec-9-enoyl <=> hexadecenoate + H+ + Glycerophosphoglycerol  (cytosol)
   Genes: peg_4

246. Lysophospholipase L2 (2-acylglycerophosphoglycerol, n-C12:0), EC 3.1.1.5
   H2O + 2-Acyl-sn-glycero-3-phosphoglycerol dodecanoyl <=> H+ + ddca + Glycerophosphoglycerol  (cytosol)
   Genes: peg_4

247. Lysophospholipase L1 (2-acylglycerophosphoglycerol, n-C12:0) (periplasm), EC 3.1.1.5
   1-Acyl-sn-glycero-3-phosphoglycerol dodecanoyl + H2O <=> H+ + ddca + Glycerophosphoglycerol  (cytosol)
   Genes: peg_4

248. Lysophospholipase L1 (2-acylglycerophosphoethanolamine, n-C12:0) (periplasm), EC 3.1.1.5
   1-Acyl-sn-glycero-3-phosphoethanolamine dodecanoyl + H2O <=> H+ + ddca + Glycerophosphoethanolamine  (cytosol)
   Genes: peg_4

249. Lysophospholipase L1 (2-acylglycerophosphoethanolamine, n-C18:1) (periplasm), EC 3.1.1.5
   L-2-Lysophosphatidylethanolamine + H2O <=> octadecenoate + H+ + Glycerophosphoethanolamine  (cytosol)
   Genes: peg_4

250. fatty-acid--CoA ligase (octadecenoate)
   octadecenoate + CoA + H+ + ATP => PPi + Octadecenoyl-CoA + AMP  (cytosol)
   Genes: peg_2133 or peg_1274

251. Lysophospholipase L1 (2-acylglycerophosphoglycerol, n-C18:1) (periplasm), EC 3.1.1.5
   H2O + 1-Acyl-sn-glycero-3-phosphoglycerol octadec-11-enoyl <=> octadecenoate + H+ + Glycerophosphoglycerol  (cytosol)
   Genes: peg_4

252. Lysophospholipase L2 (2-acylglycerophosphoglycerol, n-C14:1), EC 3.1.1.5
   2-Acyl-sn-glycero-3-phosphoglycerol tetradec-7-enoyl + H2O <=> tetradecenoate + H+ + Glycerophosphoglycerol  (cytosol)
   Genes: peg_4

253. Lysophospholipase L2 (2-acylglycerophosphoglycerol, n-C14:0), EC 3.1.1.5
   2-Acyl-sn-glycero-3-phosphoglycerol tetradecanoyl + H2O <=> Myristic acid + H+ + Glycerophosphoglycerol  (cytosol)
   Genes: peg_4

254. Lysophospholipase L1 (2-acylglycerophosphoglycerol, n-C14:1) (periplasm), EC 3.1.1.5
   H2O + 1-Acyl-sn-glycero-3-phosphoglycerol tetradec-7-enoyl <=> tetradecenoate + H+ + Glycerophosphoglycerol  (cytosol)
   Genes: peg_4

255. Lysophospholipase L1 (2-acylglycerophosphoglycerol, n-C14:0) (periplasm), EC 3.1.1.5
   H2O + 1-Acyl-sn-glycero-3-phosphoglycerol tetradecanoyl <=> Myristic acid + H+ + Glycerophosphoglycerol  (cytosol)
   Genes: peg_4

256. Lysophospholipase L1 (2-acylglycerophosphoglycerol, n-C16:1) (periplasm), EC 3.1.1.5
   1-Acyl-sn-glycero-3-phosphoglycerol hexadec-9-enoyl + H2O <=> hexadecenoate + H+ + Glycerophosphoglycerol  (cytosol)
   Genes: peg_4

257. fatty-acid--CoA ligase (hexadecenoate), peroxisomal
   CoA + hexadecenoate + H+ + ATP => PPi + AMP + Hexadecenoyl-CoA  (cytosol)
   Genes: peg_2133 or peg_1274

258. rxn00574
   Nitrate + 2 H+ => Nitrite + H2O  (cytosol)
   Genes: none (spontaneous)

259. Lysophospholipase L1 (2-acylglycerophosphoethanolamine, n-C18:0) (periplasm)
   L-2-Lysophosphatidylethanolamine + H2O + H+ => ocdca_C18H35O2 + Glycerophosphoethanolamine  (cytosol)
   Genes: peg_4

260. succinate dehyrdogenase
   FADH2 + Ubiquinone-8 => Ubiquinol-8 + FAD  (cytosol)
   Genes: peg_1549 and peg_1548

261. anteisopentadecanoyl-lipoteichoic acid synthesis (n=24), linked, N-acetylglucosamine substituted, EC 2.7.8.-
   Anteisopentadecanoyllipoteichoic acid (n=24), linked, unsubstituted + 24 UDP-N-acetylglucosamine <=> 24 UDP + Anteisopentadecanoyllipoteichoic acid (n=24), linked, N-acetyl-D-glucosamine  (cytosol)
   Genes: peg_855

262. isopentadecanoyl-lipoteichoic acid synthesis (n=24), linked, N-acetylglucosamine substituted, EC 2.7.8.-
   24 UDP-N-acetylglucosamine + Isopentadecanoyllipoteichoic acid (n=24), linked, unsubstituted <=> Isopentadecanoyllipoteichoic acid (n=24), linked, N-acetyl-D-glucosamine + 24 UDP  (cytosol)
   Genes: peg_855

263. isotetradecanoyl-lipoteichoic acid synthesis (n=24), linked, N-acetylglucosamine substituted, EC 2.7.8.-
   Isotetradecanoyllipoteichoic acid (n=24), linked, unsubstituted + 24 UDP-N-acetylglucosamine <=> Isotetradecanoyllipoteichoic acid (n=24), linked, N-acetyl-D-glucosamine + 24 UDP  (cytosol)
   Genes: peg_855

264. anteisoheptadecanoyl-lipoteichoic acid synthesis (n=24), linked, N-acetylglucosamine substituted, EC 2.7.8.-
   Anteisoheptadecanoyllipoteichoic acid (n=24), linked, unsubstituted + 24 UDP-N-acetylglucosamine <=> 24 UDP + Anteisoheptadecanoyllipoteichoic acid (n=24), linked, N-acetyl-D-glucosamine  (cytosol)
   Genes: peg_855

265. isoheptadecanoyl-lipoteichoic acid synthesis (n=24), linked, N-acetylglucosamine substituted, EC 2.7.8.-
   24 UDP-N-acetylglucosamine + Isoheptadecanoyllipoteichoic acid (n=24), linked, unsubstituted <=> Isoheptadecanoyllipoteichoic acid (n=24), linked, N-acetyl-D-glucosamine + 24 UDP  (cytosol)
   Genes: peg_855

266. guanylate kinase (GMP:dATP)
   GMP + dATP <=> dADP + GDP  (cytosol)
   Genes: peg_1630

267. isohexadecanoyl-lipoteichoic acid synthesis (n=24), linked, N-acetylglucosamine substituted, EC 2.7.8.-
   Isohexadecanoyllipoteichoic acid (n=24), linked, unsubstituted + 24 UDP-N-acetylglucosamine <=> Isohexadecanoyllipoteichoic acid (n=24), linked, N-acetyl-D-glucosamine + 24 UDP  (cytosol)
   Genes: peg_855

268. stearoyl-lipoteichoic acid synthesis (n=24), linked, N-acetylglucosamine substituted, EC 2.7.8.-
   Stearoyllipoteichoic acid (n=24), linked, unsubstituted + 24 UDP-N-acetylglucosamine <=> 24 UDP + Stearoyllipoteichoic acid (n=24), linked, N-acetyl-D-glucosamine  (cytosol)
   Genes: peg_855

269. myristoyl-lipoteichoic acid synthesis (n=24), linked, N-acetylglucosamine substituted, EC 2.7.8.-
   Myristoyllipoteichoic acid (n=24), linked, unsubstituted + 24 UDP-N-acetylglucosamine <=> 24 UDP + Myristoyllipoteichoic acid (n=24), linked, N-acetyl-D-glucosamine  (cytosol)
   Genes: peg_855

270. palmitoyl-lipoteichoic acid synthesis (n=24), linked, N-acetylglucosamine substituted, EC 2.7.8.-
   Palmitoyllipoteichoic acid (n=24), linked, unsubstituted + 24 UDP-N-acetylglucosamine <=> Palmitoyllipoteichoic acid (n=24), linked, N-acetyl-D-glucosamine + 24 UDP  (cytosol)
   Genes: peg_855

271. phosphatidylglycerol phosphate phosphatase (n-C16:1), EC 3.1.3.27
   Phosphatidylglycerophosphate dihexadec-9-enoyl + H2O => Phosphate + H+ + Phosphatidylglycerol dihexadec-9-enoyl  (cytosol)
   Genes: peg_913

272. phosphatidylglycerol phosphate phosphatase (n-C16:0), EC 3.1.3.27
   H2O + Phosphatidylglycerophosphate dihexadecanoyl => Phosphate + H+ + Phosphatidylglycerol dihexadecanoyl  (cytosol)
   Genes: peg_913

273. phosphatidylglycerol phosphate phosphatase (n-C18:1), EC 3.1.3.27
   Phosphatidylglycerophosphate dioctadec-11-enoyl + H2O => Phosphate + H+ + Phosphatidylglycerol dioctadec-11-enoyl  (cytosol)
   Genes: peg_913

274. phosphatidylglycerol phosphate phosphatase (n-C18:0), EC 3.1.3.27
   Phosphatidylglycerophosphate dioctadecanoyl + H2O => Phosphate + Phosphatidylglycerol dioctadecanoyl + H+  (cytosol)
   Genes: peg_913

275. phosphatidylglycerol phosphate phosphatase (n-C14:0), EC 3.1.3.27
   H2O + Phosphatidylglycerophosphate didodecanoyl => Phosphate + H+ + Phosphatidylglycerol didodecanoyl  (cytosol)
   Genes: peg_913

276. phosphatidylglycerol phosphate phosphatase (n-C14:1), EC 3.1.3.27
   H2O + Phosphatidylglycerophosphate ditetradec-7-enoyl => Phosphatidylglycerol ditetradec-7-enoyl + Phosphate + H+  (cytosol)
   Genes: peg_913

277. phosphatidylglycerol phosphate phosphatase (n-C14:0), EC 3.1.3.27
   H2O + Phosphatidylglycerophosphate ditetradecanoyl => Phosphate + Phosphatidylglycerol ditetradecanoyl + H+  (cytosol)
   Genes: peg_913

278. Dihydrolipoamide:NAD+ oxidoreductase, EC 1.8.1.4
   NAD + Dihydrolipoamide <=> Lipoamide + NADH + H+  (cytosol)
   Genes: peg_1253

279. CDP-glycerol:poly(glycerophosphate) glycerophosphotransferase, EC 2.7.8.12
   45 CDPglycerol + N-Acetyl-beta-D-mannosaminyl-1,4-N-acetyl-D- glucosaminyldiphosphoundecaprenol <=> Prenol-45n teichoic acid + 45 CMP  (cytosol)
   Genes: peg_620

280. PPTT, EC 2.5.1.-, 2.5.1.33
   pendp + Isopentenyldiphosphate => PPi + all-trans-Hexaprenyl diphosphate  (cytosol)
   Genes: peg_997

281. trans-hexaprenyltranstransferase, EC 2.5.1.-, 2.5.1.30
   all-trans-Hexaprenyl diphosphate + Isopentenyldiphosphate => PPi + all-trans-Heptaprenyl diphosphate  (cytosol)
   Genes: peg_997

282. rxn12008, EC 2.5.1.-
   all-trans-Heptaprenyl diphosphate + Isopentenyldiphosphate => PPi + Farnesylfarnesylgeraniol  (cytosol)
   Genes: peg_997

283. Undecaprenyl-diphospho-N-acetylmuramoyl-(N-acetylglucosamine)-, EC 6.3.1.2
   ATP + Undecaprenyl-diphospho-N-acetylmuramoyl-(N-acetylglucosamine)-L-alanyl-D-glutamyl-L-lysyl-D-alanyl-D-alanine + NH3 => Phosphate + ADP + H+ + Undecaprenyl-diphospho-N-acetylmuramoyl-(N-acetylglucosamine)-L-alanyl-D-glutaminyl-L-lysyl-D-alanyl-D-alanine  (cytosol)
   Genes: peg_252

284. Adenosine 3',5'-bisphosphate 3'(2')-phosphohydrolase, EC 3.1.3.7
   Adenosine 3-5-bisphosphate + H2O => Phosphate + AMP + H+  (cytosol)
   Genes: peg_17

285. Undecaprenyl-diphospho-N-acetylmuramoyl-(N-acetylglucosamine)-, EC 6.3.1.2
   Undecaprenyl-diphospho-N-acetylmuramoyl--N-acetylglucosamine-L-ala-D-glu-meso-2-6-diaminopimeloyl-D-ala-D-ala + ATP + NH3 => Undecaprenyl-diphospho-N-acetylmuramoyl-(N-acetylglucosamine)-L-alanyl-D-glutaminyl-meso-2,6-diaminopimeloyl-D-alanyl-D-alanine + Phosphate + ADP + H+  (cytosol)
   Genes: peg_252

286. LPS heptose kinase I (LPS core synthesis)
   heptosyl-heptosyl-kdo2-lipidA + ATP <=> ADP + phospho-heptosyl-heptosyl-kdo2-lipidA  (cytosol)
   Genes: INITIAL

287. heptosyltransferase III (LPS core synthesis)
   ADP-L-glycero-D-manno-heptose + phospho-heptosyl-heptosyl-kdo2-lipidA <=> ADP + heptosyl-phospho-heptosyl-heptosyl-kdo2-lipidA  (cytosol)
   Genes: INITIAL

288. LPS heptose kinase II (LPS core synthesis)
   ATP + heptosyl-phospho-heptosyl-heptosyl-kdo2-lipidA <=> ADP + phospho-heptosyl-phospho-heptosyl-heptosyl-kdo2-lipidA  (cytosol)
   Genes: INITIAL

289. 3-deoxy-D-manno-octulosonic acid transferase III (LPS core biosynthesis)
   phospho-heptosyl-phospho-heptosyl-heptosyl-kdo2-lipidA + CMP-KDO <=> kdo-phospho-heptosyl-phospho-heptosyl-heptosyl-kdo2-lipidA + CMP  (cytosol)
   Genes: INITIAL

290. rhamnosyltransferase I (LPS core biosynthesis)
   kdo-phospho-heptosyl-phospho-heptosyl-heptosyl-kdo2-lipidA + dTDP-rhamnose <=> dTDP + inner core oligosaccharide lipid A  (cytosol)
   Genes: INITIAL

291. NAD kinase (dTTP), EC 2.7.1.23
   NAD + TTP <=> dTDP + NADP  (cytosol)
   Genes: peg_699

292. glucosyltransferase I (LPS core synthesis)
   UDP-glucose + inner core oligosaccharide lipid A <=> UDP + glucosyl-inner core oligosaccharide lipid A  (cytosol)
   Genes: INITIAL

293. galactosyltransferase I (LPS core synthesis)
   UDP-glucose + glucosyl-inner core oligosaccharide lipid A <=> galactosyl-glucosyl-inner core oligosaccharide lipid A + UDP  (cytosol)
   Genes: INITIAL

294. glucosyltransferase II (LPS core synthesis)
   UDP-glucose + galactosyl-glucosyl-inner core oligosaccharide lipid A <=> glucosyl-galactosyl-glucosyl-inner core oligosaccharide lipid A + UDP  (cytosol)
   Genes: INITIAL

295. glucosyltransferase III (LPS core synthesis)
   UDP-glucose + glucosyl-galactosyl-glucosyl-inner core oligosaccharide lipid A <=> glucosyl-glucosyl-galactosyl-glucosyl-inner core oligosaccharide lipid A + UDP  (cytosol)
   Genes: INITIAL

296. heptosyltransferase IV (LPS core synthesis)
   glucosyl-glucosyl-galactosyl-glucosyl-inner core oligosaccharide lipid A + ADP-L-glycero-D-manno-heptose <=> core oligosaccharide lipid A + ADP  (cytosol)
   Genes: INITIAL

297. NADPH:protein-disulfide oxidoreductase, EC 1.8.1.8
   Protein dithiol + NADP <=> Protein disulfide + H+ + NADPH  (cytosol)
   Genes: peg_1219

298. 3-Oxooctodecanoyl-ACP:malonyl-[acyl-carrier-protein] C-acyltransferase (decarboxylating), EC 2.3.1.0
   H+ + hexadecanoyl-acp + Malonyl-acyl-carrierprotein- => 3-Oxooctodecanoyl-ACP + ACP + CO2  (cytosol)
   Genes: peg_1759 and peg_1758

299. 3-Hydroxyoctodecanoyl-ACP:NADP+ oxidoreductase, EC 1.1.1.0
   3-Oxooctodecanoyl-ACP + H+ + NADPH <=> NADP + 3-Hydroxyoctodecanoyl-ACP  (cytosol)
   Genes: peg_2021 or peg_1761

300. trans-Octodec-2-enoyl-ACP hydro-lyase, EC 4.2.1.0
   3-Hydroxyoctodecanoyl-ACP <=> trans-Octodec-2-enoyl-ACP + H2O  (cytosol)
   Genes: peg_436

301. trans-Octodec-2-enoyl-ACP:NAD+ oxidoreductase (A-specific), EC 1.3.1.0
   NADH + trans-Octodec-2-enoyl-ACP + H+ => NAD + Octodecanoyl-ACP  (cytosol)
   Genes: peg_1376

302. rxn04133
   H2O + 5-Hydroxyisourate => (S)(+)-Allantoin_C4H6N4O3 + CO2  (cytosol)
   Genes: none (spontaneous)

303. rxn04132
   H2O + 5-Hydroxyisourate => (R)-Allantoin + CO2  (cytosol)
   Genes: none (spontaneous)

304. NCAIR synthetase and NCAIR mutase
   ATP + H2CO3 + AIR => Phosphate + ADP + H+ + 5'-Phosphoribosyl-4-carboxy-5-aminoimidazole  (cytosol)
   Genes: peg_970 and peg_969

305. 2-Acetolactate methylmutase, EC 5.4.99.3
   ALCTT <=> 2-Oxo-3-hydroxyisovalerate  (cytosol)
   Genes: peg_43

306. (R,R)-Tartrate carboxy-lyase, EC 4.1.1.73
   Tartrate + H+ => CO2 + Glycerate  (cytosol)
   Genes: peg_1040

307. MECDPDH
   2-C-methyl-D-erythritol2-4-cyclodiphosphate + NADH + H+ => NAD + H2O + 1-Hydroxy-2-methyl-2-butenyl 4-diphosphate  (cytosol)
   Genes: peg_1805

308. DNA synthesis
   0.6684 dCTP + 0.8807 TTP + 0.6692 dGTP + 0.884 dATP <=> 3.1023 PPi + DNA  (cytosol)
   Genes: peg_1031 and peg_1284 and peg_541 and peg_553 and peg_1652 and peg_822 and peg_427 and peg_318 and peg_824 and peg_545 and peg_805 and peg_818 and peg_1657 and peg_2119 and peg_1765

309. mRNA synthesis
   0.5853 CTP + 0.7706 ATP + 0.6331 UTP + 0.9496 GTP <=> 2.9386 PPi + mRNA  (cytosol)
   Genes: peg_1905 and peg_288 and peg_420 and peg_162 and peg_1651 and peg_350 and peg_1357 and peg_2172 and peg_204 and peg_205 and peg_458

310. FACOAL140(ISO), EC 6.2.1.3
   CoA + H+ + ATP + fa1 => PPi + AMP + fa1coa  (cytosol)
   Genes: peg_2133 or peg_1274

311. FACOAL150(anteiso), EC 6.2.1.3
   CoA + fa4 + H+ + ATP => PPi + AMP + fa4coa  (cytosol)
   Genes: peg_2133 or peg_1274

312. FACOAL150(ISO), EC 6.2.1.3
   CoA + fa3 + H+ + ATP => PPi + AMP + fa3coa  (cytosol)
   Genes: peg_2133 or peg_1274

313. Lactose galactohydrolase, EC 3.2.1.108, 3.2.1.23
   H2O + LACT <=> D-Glucose + Galactose  (cytosol)
   Genes: peg_760 or peg_708

314. xylose isomerase, EC 5.3.1.5
   D-Glucose <=> D-Fructose  (cytosol)
   Genes: peg_2231

315. Nitrous-oxide:(acceptor) oxidoreductase (NO-forming), EC 1.7.99.7
   2 NO + Quinol + H+ <=> H2O + Chinone + Nitrous oxide  (cytosol)
   Genes: peg_280 and peg_281

316. FACOAL160(ISO), EC 6.2.1.3
   CoA + fa6 + H+ + ATP => PPi + fa6coa + AMP  (cytosol)
   Genes: peg_2133 or peg_1274

317. FACOAL170(anteiso), EC 6.2.1.3
   CoA + H+ + ATP + fa12 => PPi + AMP + fa12coa  (cytosol)
   Genes: peg_2133 or peg_1274

318. FACOAL170(ISO), EC 6.2.1.3
   CoA + fa11 + H+ + ATP => PPi + AMP + fa11coa  (cytosol)
   Genes: peg_2133 or peg_1274

319. Sulfate adenyltransferase
   H2O + ATP + GTP + Sulfate <=> PPi + GDP + Phosphate + APS  (cytosol)
   Genes: peg_1173 and peg_1172

320. APSPTi, EC 1.8.4.10
   trdrd + APS => AMP + trdox + Sulfite  (cytosol)
   Genes: peg_1174

321. Biotin synthase, EC 2.8.1.6
   S-Adenosyl-L-methionine + Dethiobiotin + S => 5'-Deoxyadenosine + H+ + BIOT + L-Methionine  (cytosol)
   Genes: peg_1430

322. aminopeptidase
   H2O + gly-pro-L => Glycine + L-Proline + H+  (cytosol)
   Genes: peg_971 or peg_1455 or peg_628 or peg_1226 or peg_1996

323. aldehyde dehydrogenase (glyoxylate, NAD)
   NAD + H2O + Glyoxalate <=> NADH + 2 H+ + Oxalate  (cytosol)
   Genes: peg_2009 or peg_1456

324. isohexadecanoyl-Phosphatidylglycerophosphate phosphohydrolase, EC 3.1.3.27
   Diisohexadecanoylphosphatidylglycerophosphate + H2O => Diisohexadecanoylphosphatidylglycerol + Phosphate + H+  (cytosol)
   Genes: peg_913

325. O-Succinylbenzoyl-CoA 1,4-dihydroxy-2-naphthoate-lyase, EC 4.1.3.36
   Succinylbenzoyl-CoA => 1-4-Dihydroxy-2-naphthoate + CoA  (cytosol)
   Genes: peg_1683

326. hydrogen peroxide reductase (thioredoxin), EC 1.11.1.-
   trdrd + H2O2 => 2 H2O + trdox  (cytosol)
   Genes: peg_1528

327. anteisopentadecanoyl-Phosphatidylglycerophosphate phosphohydrolase, EC 3.1.3.27
   H2O + Dianteisopentadecanoylphosphatidylglycerophosphate => Phosphate + Dianteisopentadecanoylphosphatidylglycerol + H+  (cytosol)
   Genes: peg_913

328. isopentadecanoyl-Phosphatidylglycerophosphate phosphohydrolase, EC 3.1.3.27
   Diisopentadecanoylphosphatidylglycerophosphate + H2O => Phosphate + H+ + Diisopentadecanoylphosphatidylglycerol  (cytosol)
   Genes: peg_913

329. isotetradecanoyl-Phosphatidylglycerophosphate phosphohydrolase, EC 3.1.3.27
   H2O + Diisotetradecanoylphosphatidylglycerophosphate => Phosphate + H+ + Diisotetradecanoylphosphatidylglycerol  (cytosol)
   Genes: peg_913

330. 3-Phospho-D-glyceroyl phosphate phosphohydrolase, EC 3.6.1.7
   H2O + 1,3-Bisphospho-D-glycerate => 3-Phosphoglycerate + Phosphate + 2 H+  (cytosol)
   Genes: peg_794

331. adenylate kinase (Inorganic triphosphate)
   AMP + H+ + Triphosphate <=> PPi + ADP  (cytosol)
   Genes: peg_751

332. Lysophospholipase L1 (2-acylglycerophosphoethanolamine, n-C18:0) (periplasm), EC 3.1.1.5
   L-2-Lysophosphatidylethanolamine + H2O + H+ => ocdca + Glycerophosphoethanolamine  (cytosol)
   Genes: peg_4

333. cpd00155 phosphorylase
   Phosphate + H+ + Glycogen <=> glycogen(n-1) + Glucose-1-phosphate  (cytosol)
   Genes: peg_1054

334. glycogen synthase (ADPGlc), EC 2.4.1.21
   glycogen(n-1) + ADPglucose <=> ADP + Glycogen  (cytosol)
   Genes: peg_1055

335. Acetyl-CoA:carbon-dioxide ligase (ADP-forming), EC 6.4.1.2
   Carboxybiotin-carboxyl-carrier protein + Acetyl-CoA <=> Holo-[carboxylase] + Malonyl-CoA  (cytosol)
   Genes: peg_727 and peg_1104

336. biotin-carboxyl-carrier-protein:carbon-dioxide ligase (ADP-forming), EC 6.3.4.14
   Holo-[carboxylase] + ATP + H2CO3 <=> Phosphate + ADP + Carboxybiotin-carboxyl-carrier protein + H+  (cytosol)
   Genes: peg_1680 and peg_732